AGORA2 Bacillus cereus AH820: Citric acid cycle
Organism: Bacillus cereus AH820
22 reactions and 29 genes.

reaction | equation | compartment | EC | gene rule | PMID
ACONTa: aconitase (half-reaction A, Citrate hydro-lyase) | Citrate ⇌ cis-Aconitate + H2O | cytosol | 4.2.1.3 | BCAH820_RS18100 and (WP_000238573.1 or BCAH820_RS18100) | -
ACONTb: aconitase (half-reaction B, Isocitrate hydro-lyase) | cis-Aconitate + H2O ⇌ Isocitrate | cytosol | 4.2.1.3 | (WP_000238573.1 or BCAH820_RS18100) and BCAH820_RS18100 | -
ICDHy: Isocitrate Dehydrogenase (NADP) | Isocitrate + NADP+ → 2-Oxoglutarate + CO2 + NADPH | cytosol | 1.1.1.42 | 405535.8.4701_7.peg | -
OOR2r: 2-oxoglutarate synthase (rev) | CO2 + Reduced ferredoxin + Succinyl-CoA ⇌ 2-Oxoglutarate + CoA + Oxidized ferredoxin + H+ | cytosol | 1.2.7.3 | 405535.8.3773_14.peg | -
r0163c: 2-oxoglutarate dehydrogenase | 2-Oxoglutarate + H+ + Thiamine diphosphate → 3-Carboxy-1-hydroxypropyl-ThPP + CO2 | cytosol | 1.2.4.2 | 405535.8.1280_12.peg or 405535.8.1281_11.peg | -
3CARLPDH: 3-Carboxy-1-hydroxypropyl-ThPP:lipoamide | 3-Carboxy-1-hydroxypropyl-ThPP + lipoamide ⇌ S-Succinyldihydrolipoamide + Thiamine diphosphate | cytosol | 1.2.4.2 | 405535.8.1280_12.peg or 405535.8.1281_11.peg | -
ICL: Isocitrate lyase | Isocitrate → glyoxylate + Succinate | cytosol | 4.1.3.1 | 405535.8.1149_41.peg | -
SUCD1i: succinate dehydrogenase | FAD + Succinate → FADH2 + Fumarate | cytosol | - | (WP_001053550.1 or BCAH820_RS23045) and BCAH820_RS23035 and (BCAH820_RS23040 or WP_000676736.1) | -
FRD7: fumarate reductase | Fumarate + Ubiquinol-8 → Ubiquinone-8 + Succinate | cytosol | 1.3.99.1 | - | -
SUCDi: succinate dehydrogenase (irreversible) | Ubiquinone-8 + Succinate → Fumarate + Ubiquinol-8 | cytosol | 1.3.5.2 | 405535.8.4620_28.peg or 405535.8.4621_27.peg or 405535.8.4622_32.peg | -
FUM: Fumarase | Fumarate + H2O ⇌ L-malate | cytosol | 4.2.1.2 | 405535.8.1757_36.peg or 405535.8.441_34.peg | -
MALFADOi: (S)-Malate:FAD oxidoreductase, irreversible | FAD + L-malate → FADH2 + Oxaloacetate | cytosol | - | WP_000069158.1 or BCAH820_RS14850 | -
MDH: Malate Dehydrogenase | L-malate + NAD+ ⇌ H+ + NADH + Oxaloacetate | cytosol | 1.1.1.299, 1.1.1.37 | 405535.8.4700_38.peg | -
OAACLi: ITP oxaloacetate carboxy lyase adding ITP phosphoenolpyruvate forming, irreversible | ITP(3-) + Oxaloacetate → CO2 + IDP(3-) + Phosphoenolpyruvate | cytosol | - | WP_000911735.1 or BCAH820_RS19330 | -
OAASr: Oxaloacetate synthase, reversible | Citrate + CoA + H+ ⇌ Acetyl-CoA + H2O + Oxaloacetate | cytosol | 2.3.3.1, 2.3.3.3, 4.1.3.7 | 405535.8.4702.peg | -
PPCK: phosphoenolpyruvate carboxykinase | ATP + Oxaloacetate → ADP + CO2 + Phosphoenolpyruvate | cytosol | 4.1.1.49 | BCAH820_RS24320 | -
ME1: malic enzyme (NAD) | L-malate + NAD+ → CO2 + NADH + Pyruvate | cytosol | 1.1.1.38 | WP_015945575.1 or BCAH820_RS09275 | -
SUCDimq: succinate dehydrogenase (irreversible) (menaquinone8) | Menaquinone 8 + Succinate → Fumarate + Menaquinol 8 | cytosol | - | 405535.8.4620_28.peg or 405535.8.4621_27.peg or 405535.8.4622_32.peg | -
SUCOAS: succinyl-CoA synthetase (ADP-forming) | ATP + CoA + Succinate ⇌ ADP + phosphate + Succinyl-CoA | cytosol | 6.2.1.5 | 405535.8.3836_20.peg or 405535.8.3837_21.peg or 405535.8.3838_21.peg | -
r0556ci: succinyl-CoA:enzyme N6-(dihydrolipoyl)lysine S-succinyltransferase, irreversible | dihydrolipoamide + Succinyl-CoA → S-Succinyldihydrolipoamide + CoA | cytosol | - | 405535.8.1280_12.peg or 405535.8.1281_11.peg | -
CITL: Citrate Lyase | Citrate → Acetate + Oxaloacetate | cytosol | 4.1.3.6 | - | -
SUCD4: succinate dehyrdogenase | FADH2 + Ubiquinone-8 ⇌ FAD + Ubiquinol-8 | cytosol | 1.3.99.1 | ((BCAH820_RS23040 or WP_000676736.1) and BCAH820_RS23035) or (WP_001053550.1 or BCAH820_RS23045) | -

Genes: 405535.8.1280_12.peg, 405535.8.1281_11.peg, BCAH820_RS18100, WP_000238573.1, 405535.8.1757_36.peg, 405535.8.441_34.peg, 405535.8.4701_7.peg, 405535.8.1149_41.peg, WP_000069158.1, BCAH820_RS14850, 405535.8.4700_38.peg, WP_015945575.1, BCAH820_RS09275, WP_000911735.1, BCAH820_RS19330, 405535.8.4702.peg, 405535.8.3773_14.peg, BCAH820_RS24320, WP_001053550.1, BCAH820_RS23045, BCAH820_RS23035, BCAH820_RS23040, WP_000676736.1, 405535.8.4620_28.peg, 405535.8.4621_27.peg, 405535.8.4622_32.peg, 405535.8.3836_20.peg, 405535.8.3837_21.peg, 405535.8.3838_21.peg